L_paracasei (behzadk/ParaGEM): Methionine Metabolism
Organism: an organism or community that the file does not name
22 reactions and 11 genes.
The model file names no subsystems; reactions are grouped by the subsystem or pathway that their identifiers have in BiGG, VMH, KEGG or MetaCyc, so a group may be only a fragment of its pathway.

- Acetyl-CoA + L-Homoserine <=> CoA + O Acetyl L homoserine in the cytosol. Homoserine O trans acetylase (EC 2.3.1.31), encoded by ATCCSD5275_01702.
- Hydrogen sulfide + O Acetyl L homoserine => Acetate + H+ + L-Homocysteine in the cytosol. O acetylhomoserine  thiol  lyase (EC 2.5.1.49), encoded by ATCCSD5275_00004.
- 5-Methyltetrahydrofolate + L-Homocysteine => H+ + L-Methionine + 5,6,7,8-Tetrahydrofolate in the cytosol. Methionine synthase (EC 2.1.1.13), encoded by ATCCSD5275_02447.
- ATP + H2O + L-Methionine => S-Adenosyl-L-methionine + Phosphate + Diphosphate in the cytosol. Methionine adenosyltransferase (EC 2.5.1.6), encoded by ATCCSD5275_00895.
- S-Adenosyl-L-methionine + Cytosine <=> S-Adenosyl-L-homocysteine + H+ + 5-Methylcytosine in the cytosol. Cytosine 5 methyltransferase (EC 2.1.1.37), no gene assigned.
- S-Adenosyl-L-homocysteine + H2O => Adenine + S-Ribosyl-L-homocysteine in the cytosol. S-adenosylhomocysteine nucleosidase (EC 3.2.2.9), encoded by ATCCSD5275_02244.
- S-Ribosyl-L-homocysteine => 4,5-dihydroxy-2,3-pentanedione + L-Homocysteine in the cytosol. S-ribosylhomocysteine cleavage enzyme (EC 4.4.1.21), encoded by ATCCSD5275_00123.
- 4,5-dihydroxy-2,3-pentanedione => (2R,4S)-2-methyl-2,4-dihydroxydihydrofuran-3-one in the cytosol. 4,5-dihydroxy-2,3-pentanedione cyclization (spontaneous), spontaneous (no gene).
- H2O + (2R,4S)-2-methyl-2,4-dihydroxydihydrofuran-3-one => (2R,4S)-2-methyl-2,3,3,4-tetrahydroxytetrahydrofuran in the cytosol. (2R,4S)-2-methyl-2,3,3,4-tetrahydroxytetrahydrofuran synthesis (spontaneous), spontaneous (no gene).
- 5-Methyltetrahydrofolate + L-Homocysteine => L-Methionine + 5,6,7,8-Tetrahydrofolate in the cytosol. METS (EC 2.1.1.13), encoded by ATCCSD5275_02447.
- H2O + L-Methionine => 2-Oxobutanoate + Ammonium + Methanethiol in the cytosol. Methionine g lyase (EC 4.4.1.11), encoded by ATCCSD5275_01452.
- Hydrogen peroxide + L-Methionine => H2O + L-Methionine Sulfoxide in the cytosol. Methionine oxidation (spontaneous), spontaneous (no gene).
- L-Methionine Sulfoxide + Reduced thioredoxin => H2O + L-Methionine + Oxidized thioredoxin in the cytosol. L-methionine-S-oxide reductase (EC 1.8.4.14), encoded by ATCCSD5275_01218.
- Hydrogen peroxide + L-Methionine => H2O + L-methionine-R-sulfoxide in the cytosol. Methionine oxidation 2 (spontaneous), spontaneous (no gene).
- L-methionine-R-sulfoxide + Reduced thioredoxin => H2O + L-Methionine + Oxidized thioredoxin in the cytosol. L-methionine-R-sulfoxide reductase (EC 1.8.4.14), encoded by ATCCSD5275_01218.
- L-Cysteine + O Acetyl L homoserine => Acetate + L-Cystathionine + H+ in the cytosol. Metb1 (EC 2.5.1.48), encoded by ATCCSD5275_00004.
- L-Cystathionine + H2O => 2-Oxobutanoate + L-Cysteine + Ammonium in the cytosol. Cystathionine g lyase (EC 4.4.1.1), encoded by ATCCSD5275_00004.
- L-Cysteine + O-Succinyl-L-homoserine => L-Cystathionine + H+ + Succinate in the cytosol. O-succinylhomoserine lyase (L-cysteine) (EC 2.5.1.48), encoded by ATCCSD5275_00004.
- L-Cystathionine + H2O => L-Homocysteine + Ammonium + Pyruvate in the cytosol. Cystathionine b-lyase (EC 4.4.1.8), encoded by ATCCSD5275_00914 or ATCCSD5275_02426 or ATCCSD5275_02884.
- L-Homoserine + Succinyl-CoA => CoA + O-Succinyl-L-homoserine in the cytosol. Homoserine O-succinyltransferase (EC 2.3.1.46), encoded by ATCCSD5275_01702.
- Hydrogen sulfide + O-Succinyl-L-homoserine => H+ + L-Homocysteine + Succinate in the cytosol. O-succinylhomoserine lyase (H2S) (EC 2.5.1.48), encoded by ATCCSD5275_00004.
- H2O + O-Succinyl-L-homoserine => 2-Oxobutanoate + H+ + Ammonium + Succinate in the cytosol. O succinylhomoserine lyase  elimination   reversible (EC 4.2.99.9), encoded by ATCCSD5275_00004.